Fructose and mannose metabolism in Achromobacter insuavis
Subsystem of unknown_taxon_SEED_model (opencobra/COBRA.papers), a genome-scale metabolic model of Achromobacter insuavis. It holds 5 reactions and 7 genes.
The model file names no subsystems; reactions are grouped by the subsystem or pathway that their identifiers have in BiGG, VMH, KEGG or MetaCyc, so a group may be only a fragment of its pathway.

1. D-Fructose 1-phosphate D-glyceraldehyde-3-phosphate-lyase (rxn01870_c0), EC 4.1.2.13
   D-fructose-1-phosphate <=> Glycerone-phosphate + D-Glyceraldehyde  (cytosol_0)
   Genes: Achromobacter_insuavis_AXX_A__.RAST.CDS.766

2. GDP-L-fucose:NADP+ 4-oxidoreductase (3,5-epimerizing) (rxn03962_c0), EC 1.1.1.271
   NADP + GDP-L-fucose <=> NADPH + H+ + GDP-4-dehydro-D-rhamnose  (cytosol_0)
   Genes: Achromobacter_insuavis_AXX_A__.RAST.CDS.242

3. D-Mannose 6-phosphate 1,6-phosphomutase (rxn01329_c0), EC 5.4.2.8
   D-mannose-6-phosphate <=> D-Mannose1-phosphate  (cytosol_0)
   Genes: Achromobacter_insuavis_AXX_A__.RAST.CDS.1340 or Achromobacter_insuavis_AXX_A__.RAST.CDS.233

4. GDP:D-mannose-1-phosphate guanylyltransferase (rxn00640_c0), EC 2.7.7.22
   GDP + D-Mannose1-phosphate <=> Phosphate + GDP-mannose  (cytosol_0)
   Genes: Achromobacter_insuavis_AXX_A__.RAST.CDS.239 or Achromobacter_insuavis_AXX_A__.RAST.CDS.2018

5. GDP mannose 4 6 hydro lyase GDP 4 dehydro 6 deoxy D mannose forming (rxn00642_c0), EC 4.2.1.47
   GDP-mannose => H2O + GDP-4-dehydro-D-rhamnose  (cytosol_0)
   Genes: Achromobacter_insuavis_AXX_A__.RAST.CDS.241